One subsystem of 1496.3067.PATRIC.KEGGprot.bhi (csbl/cdifficile_diet_interactions), a genome-scale metabolic model of an organism or community that the file does not name: 3 reactions and 2 genes.
The model file names no subsystems; reactions are grouped by the subsystem or pathway that their identifiers have in BiGG, VMH, KEGG or MetaCyc, so a group may be only a fragment of its pathway.
The model names genes by KEGG entries, such as pfu:PF0075. These are probably homologs, not this organism's own genes.

reaction | equation | compartment | EC | gene rule | PMID
2-phenyl-1,3-propanediol monocarbamate:NAD+ oxidoreductase | 2-Phenyl-1,3-propanediol monocarbamate + NAD <-> 3-Carbamoyl-2-phenylpropionaldehyde + NADH + H+ | cytosol | 1.1.1.1 | pfu:PF0075 or toc:Toce_0214 | -
4-hydroxy-5-phenyltetrahydro-1,3-oxazin-2-one:NAD+ oxidoreductase | 4-Hydroxy-5-phenyltetrahydro-1,3-oxazin-2-one + NAD -> 5-Phenyl-1,3-oxazinane-2,4-dione + NADH + H+ | cytosol | 1.1.1.1 | pfu:PF0075 or toc:Toce_0214 | -
alcophosphamide:NAD+ oxidoreductase | Aldophosphamide + NADH + H+ <-> Alcophosphamide + NAD | cytosol | 1.1.1.1 | pfu:PF0075 or toc:Toce_0214 | -

Subsystem: Drug metabolism - cytochrome P450